One subsystem of 1349.246 (emmamglass/ProbioticsAndWomensHealth), a genome-scale metabolic model of Streptococcus uberis: 5 reactions and 6 genes.
The model file names no subsystems; reactions are grouped by the subsystem or pathway that their identifiers have in BiGG, VMH, KEGG or MetaCyc, so a group may be only a fragment of its pathway.
Gene identifiers with a prefix, such as mwo:MWSIV6_1163, appear to be sequence matches in KEGG and can belong to other species.

1. adenosylcobyric acid synthase (glutamine-hydrolysing), EC 6.3.5.10
   Adenosyl cobyrinate diamide + 4 H2O + 4 ATP + 4 L-Glutamine ⇌ Adenosylcobyric acid + 4 ADP + 4 Phosphate + 4 L-Glutamate + 4 H+  (cytosol)
   Genes: mwo:MWSIV6_1163

2. Anaerobic Cobalt Chelatase, EC 4.99.1.3
   Co2+ + Sirohydrochlorin ⇌ Cobalt-precorrin 2 + 2 H+  (cytosol)
   Genes: kal:KALB_1452

3. Coproporphyrinogen-Iii:S-Adenosyl-L-Methionine Oxidoreductase(Decarboxylating), EC 1.3.98.3, 1.3.99.22
   CoproporphyrinogenIII + 2 S-Adenosyl-L-methionine ⇌ ProtoporphyrinogenIX + 2 5'-Deoxyadenosine + 2 CO2 + 2 L-Methionine  (cytosol)
   Genes: bwh:A9C19_05950

4. CobT, EC 2.4.2.21
   Dimethylbenzimidazole + Nicotinate ribonucleotide ⇌ alpha-Ribazole 5'-phosphate + H+ + Niacin  (cytosol)
   Genes: bpsa:BBU_1201

5. S-Adenosyl-L-Methionine:Cobalt-Precorrin-5B (C1)-Methyltransferase, EC 2.1.1.195
   Cobalt-precorrin 5B + S-Adenosyl-L-methionine ⇌ Cobalt-precorrin 6 + S-Adenosyl-homocysteine + H+  (cytosol)
   Genes: fpr:FP2_02770 or pth:PTH_0951

Genes: mwo:MWSIV6_1163, kal:KALB_1452, bwh:A9C19_05950, bpsa:BBU_1201, fpr:FP2_02770, pth:PTH_0951

Subsystem: Porphyrin and chlorophyll metabolism